ArabidopsisCoreModel (SysBioInra/RBApy): glutamate degradation
Organism: Arabidopsis thaliana
5 reactions and 12 genes.

- H+, proton + Glutamate => CO2, carbon dioxide + GABA, 4-Aminobutyrate in the cytosol. Glu decarboxylase (EC 4.1.1.15), encoded by 6*(GAD or GAD2 or GAD3 or GAD4 or GAD5).
- Pyruvate + GABA, 4-Aminobutyrate <=> Alanine + Succinate semialdehyde in the mitochondrion. GABA transaminase (EC 2.6.1.19), encoded by 2*(POP2).
- NAD+ + H2O, water + Succinate semialdehyde => 2 H+, proton + NADH + Succinate in the mitochondrion. SCA-SeA dehydrogenase (EC 1.2.1.24), encoded by 4*(ALDH5F1).
- NAD+ + H2O, water + Glutamate => H+, proton + NADH + alpha-Ketoglutarate, 2-Oxoglutarate + Ammonia in the mitochondrion. Glu dehydrogenase (EC 1.4.1.2), encoded by 6*(GDH1 or GDH2).
- alpha-Ketoglutarate, 2-Oxoglutarate + GABA, 4-Aminobutyrate => Glutamate + Succinate semialdehyde in the mitochondrion. GABA transaminase (EC 2.6.1.19), encoded by 2*(POP2).

Genes: 6*, GDH1, GDH2, GAD, GAD2, GAD3, GAD4, GAD5, 2*, POP2, 4*, ALDH5F1